# Metabolic pathways - Clostridium perfringens ATCC 13124 (part 1 of 5)
KEGG pathway cpf01100
Organism: Clostridium perfringens ATCC 13124 (Prokaryotes > Bacteria > Clostridia > Clostridium)
Projected from a reference pathway through KEGG orthologs, so not all of it need apply to this organism.
Class: Pathway map

## Fatty acid biosynthesis, elongation (module M00083, complete in this genome)
(1) Acetyl-[acyl-carrier protein] + Malonyl-[acyl-carrier protein] <=> Acetoacetyl-[acp]. Acetyl-[acyl-carrier protein] + Malonyl-[acyl-carrier protein] <=> Acetoacetyl-[acp] + CO2 + Acyl-carrier protein (R04355, EC 2.3.1.179). Catalysed by 3-oxoacyl-[acyl-carrier-protein] synthase II: fabF (CPF_1327).
(2) Acetoacetyl-[acp] <=> (3R)-3-Hydroxybutanoyl-[acyl-carrier protein]. (3R)-3-Hydroxybutanoyl-[acyl-carrier protein] + NADP+ <=> Acetoacetyl-[acp] + NADPH + H+ (R04533, EC 1.1.1.100). Catalysed by 3-oxoacyl-[acyl-carrier protein] reductase: fabG (CPF_1326), CPF_2182.
(3) (3R)-3-Hydroxybutanoyl-[acyl-carrier protein] <=> But-2-enoyl-[acyl-carrier protein]. (3R)-3-Hydroxybutanoyl-[acyl-carrier protein] <=> But-2-enoyl-[acyl-carrier protein] + H2O (R04428, EC 4.2.1.59). Catalysed by 3-hydroxyacyl-[acyl-carrier-protein] dehydratase: fabZ (CPF_1329).
(4) But-2-enoyl-[acyl-carrier protein] <=> Butyryl-[acp]. Butyryl-[acp] + NAD+ <=> But-2-enoyl-[acyl-carrier protein] + NADH + H+ (R04429, EC 1.3.1.9). Catalysed by enoyl-[acyl-carrier protein] reductase / trans-2-enoyl-CoA reductase (NAD+): CPF_2331.
(5) Butyryl-[acp] + Malonyl-[acyl-carrier protein] <=> 3-Oxohexanoyl-[acp]. Butyryl-[acp] + Malonyl-[acyl-carrier protein] <=> 3-Oxohexanoyl-[acp] + CO2 + Acyl-carrier protein (R04952, EC 2.3.1.179). Catalysed by 3-oxoacyl-[acyl-carrier-protein] synthase II: fabF.
(6) 3-Oxohexanoyl-[acp] <=> (3R)-3-Hydroxyhexanoyl-[acyl-carrier protein]. (3R)-3-Hydroxyhexanoyl-[acyl-carrier protein] + NADP+ <=> 3-Oxohexanoyl-[acp] + NADPH + H+ (R04953, EC 1.1.1.100). Catalysed by 3-oxoacyl-[acyl-carrier protein] reductase: fabG, CPF_2182.
(7) (3R)-3-Hydroxyhexanoyl-[acyl-carrier protein] <=> trans-Hex-2-enoyl-[acp]. (3R)-3-Hydroxyhexanoyl-[acyl-carrier protein] <=> trans-Hex-2-enoyl-[acp] + H2O (R04954, EC 4.2.1.59). Catalysed by 3-hydroxyacyl-[acyl-carrier-protein] dehydratase: fabZ.
(8) trans-Hex-2-enoyl-[acp] <=> Hexanoyl-[acp]. Hexanoyl-[acp] + NAD+ <=> trans-Hex-2-enoyl-[acp] + NADH + H+ (R04955, EC 1.3.1.9). Catalysed by enoyl-[acyl-carrier protein] reductase / trans-2-enoyl-CoA reductase (NAD+): CPF_2331.
(9) Hexanoyl-[acp] + Malonyl-[acyl-carrier protein] <=> 3-Oxooctanoyl-[acp]. Hexanoyl-[acp] + Malonyl-[acyl-carrier protein] <=> 3-Oxooctanoyl-[acp] + CO2 + Acyl-carrier protein (R04957, EC 2.3.1.179). Catalysed by 3-oxoacyl-[acyl-carrier-protein] synthase II: fabF.
(10) 3-Oxooctanoyl-[acp] <=> (3R)-3-Hydroxyoctanoyl-[acyl-carrier protein]. (3R)-3-Hydroxyoctanoyl-[acyl-carrier protein] + NADP+ <=> 3-Oxooctanoyl-[acp] + NADPH + H+ (R04536, EC 1.1.1.100). Catalysed by 3-oxoacyl-[acyl-carrier protein] reductase: fabG, CPF_2182.
(11) (3R)-3-Hydroxyoctanoyl-[acyl-carrier protein] <=> trans-Oct-2-enoyl-[acp]. (3R)-3-Hydroxyoctanoyl-[acyl-carrier protein] <=> trans-Oct-2-enoyl-[acp] + H2O (R04537, EC 4.2.1.59). Catalysed by 3-hydroxyacyl-[acyl-carrier-protein] dehydratase: fabZ.
(12) trans-Oct-2-enoyl-[acp] <=> Octanoyl-[acp]. Octanoyl-[acp] + NAD+ <=> trans-Oct-2-enoyl-[acp] + NADH + H+ (R04958, EC 1.3.1.9). Catalysed by enoyl-[acyl-carrier protein] reductase / trans-2-enoyl-CoA reductase (NAD+): CPF_2331.
(13) Octanoyl-[acp] + Malonyl-[acyl-carrier protein] <=> 3-Oxodecanoyl-[acp]. Octanoyl-[acp] + Malonyl-[acyl-carrier protein] <=> 3-Oxodecanoyl-[acp] + CO2 + Acyl-carrier protein (R04960, EC 2.3.1.179). Catalysed by 3-oxoacyl-[acyl-carrier-protein] synthase II: fabF.
(14) 3-Oxodecanoyl-[acp] <=> (3R)-3-Hydroxydecanoyl-[acyl-carrier protein]. (3R)-3-Hydroxydecanoyl-[acyl-carrier protein] + NADP+ <=> 3-Oxodecanoyl-[acp] + NADPH (R04534, EC 1.1.1.100). Catalysed by 3-oxoacyl-[acyl-carrier protein] reductase: fabG, CPF_2182.
(15) (3R)-3-Hydroxydecanoyl-[acyl-carrier protein] <=> trans-Dec-2-enoyl-[acp]. (3R)-3-Hydroxydecanoyl-[acyl-carrier protein] <=> trans-Dec-2-enoyl-[acp] + H2O (R04535, EC 4.2.1.59). Catalysed by 3-hydroxyacyl-[acyl-carrier-protein] dehydratase: fabZ.
(16) trans-Dec-2-enoyl-[acp] <=> Decanoyl-[acp]. Decanoyl-[acp] + NAD+ <=> trans-Dec-2-enoyl-[acp] + NADH + H+ (R04961, EC 1.3.1.9). Catalysed by enoyl-[acyl-carrier protein] reductase / trans-2-enoyl-CoA reductase (NAD+): CPF_2331.
(17) Decanoyl-[acp] + Malonyl-[acyl-carrier protein] <=> 3-Oxododecanoyl-[acp]. Decanoyl-[acp] + Malonyl-[acyl-carrier protein] <=> 3-Oxododecanoyl-[acp] + CO2 + Acyl-carrier protein (R04963, EC 2.3.1.179). Catalysed by 3-oxoacyl-[acyl-carrier-protein] synthase II: fabF.
(18) 3-Oxododecanoyl-[acp] <=> (3R)-3-Hydroxydodecanoyl-[acyl-carrier protein]. (3R)-3-Hydroxydodecanoyl-[acyl-carrier protein] + NADP+ <=> 3-Oxododecanoyl-[acp] + NADPH + H+ (R04964, EC 1.1.1.100). Catalysed by 3-oxoacyl-[acyl-carrier protein] reductase: fabG, CPF_2182.
(19) (3R)-3-Hydroxydodecanoyl-[acyl-carrier protein] <=> trans-Dodec-2-enoyl-[acp]. (3R)-3-Hydroxydodecanoyl-[acyl-carrier protein] <=> trans-Dodec-2-enoyl-[acp] + H2O (R04965, EC 4.2.1.59). Catalysed by 3-hydroxyacyl-[acyl-carrier-protein] dehydratase: fabZ.
(20) trans-Dodec-2-enoyl-[acp] <=> Dodecanoyl-[acyl-carrier protein]. Dodecanoyl-[acyl-carrier protein] + NAD+ <=> trans-Dodec-2-enoyl-[acp] + NADH + H+ (R04724, EC 1.3.1.9). Catalysed by enoyl-[acyl-carrier protein] reductase / trans-2-enoyl-CoA reductase (NAD+): CPF_2331.
(21) Dodecanoyl-[acyl-carrier protein] + Malonyl-[acyl-carrier protein] <=> 3-Oxotetradecanoyl-[acp]. Dodecanoyl-[acyl-carrier protein] + Malonyl-[acyl-carrier protein] <=> 3-Oxotetradecanoyl-[acp] + CO2 + Acyl-carrier protein (R04726, EC 2.3.1.179). Catalysed by 3-oxoacyl-[acyl-carrier-protein] synthase II: fabF.
(22) 3-Oxotetradecanoyl-[acp] <=> (3R)-3-Hydroxytetradecanoyl-[acyl-carrier protein]. (3R)-3-Hydroxytetradecanoyl-[acyl-carrier protein] + NADP+ <=> 3-Oxotetradecanoyl-[acp] + NADPH + H+ (R04566, EC 1.1.1.100). Catalysed by 3-oxoacyl-[acyl-carrier protein] reductase: fabG, CPF_2182.
(23) (3R)-3-Hydroxytetradecanoyl-[acyl-carrier protein] <=> trans-Tetradec-2-enoyl-[acp]. (3R)-3-Hydroxytetradecanoyl-[acyl-carrier protein] <=> trans-Tetradec-2-enoyl-[acp] + H2O (R04568, EC 4.2.1.59). Catalysed by 3-hydroxyacyl-[acyl-carrier-protein] dehydratase: fabZ.
(24) trans-Tetradec-2-enoyl-[acp] <=> Tetradecanoyl-[acp]. Tetradecanoyl-[acp] + NAD+ <=> trans-Tetradec-2-enoyl-[acp] + NADH + H+ (R04966, EC 1.3.1.9). Catalysed by enoyl-[acyl-carrier protein] reductase / trans-2-enoyl-CoA reductase (NAD+): CPF_2331.
(25) Tetradecanoyl-[acp] + Malonyl-[acyl-carrier protein] <=> 3-Oxohexadecanoyl-[acp]. Tetradecanoyl-[acp] + Malonyl-[acyl-carrier protein] <=> 3-Oxohexadecanoyl-[acp] + CO2 + Acyl-carrier protein (R04968, EC 2.3.1.179). Catalysed by 3-oxoacyl-[acyl-carrier-protein] synthase II: fabF.
(26) 3-Oxohexadecanoyl-[acp] <=> (3R)-3-Hydroxypalmitoyl-[acyl-carrier protein]. (3R)-3-Hydroxypalmitoyl-[acyl-carrier protein] + NADP+ <=> 3-Oxohexadecanoyl-[acp] + NADPH + H+ (R04543, EC 1.1.1.100). Catalysed by 3-oxoacyl-[acyl-carrier protein] reductase: fabG, CPF_2182.
(27) (3R)-3-Hydroxypalmitoyl-[acyl-carrier protein] <=> trans-Hexadec-2-enoyl-[acp]. (3R)-3-Hydroxypalmitoyl-[acyl-carrier protein] <=> trans-Hexadec-2-enoyl-[acp] + H2O (R04544, EC 4.2.1.59). Catalysed by 3-hydroxyacyl-[acyl-carrier-protein] dehydratase: fabZ.
(28) trans-Hexadec-2-enoyl-[acp] <=> Hexadecanoyl-[acp]. Hexadecanoyl-[acp] + NAD+ <=> trans-Hexadec-2-enoyl-[acp] + NADH + H+ (R04969, EC 1.3.1.9). Catalysed by enoyl-[acyl-carrier protein] reductase / trans-2-enoyl-CoA reductase (NAD+): CPF_2331.

## Glycolysis (Embden-Meyerhof pathway), glucose => pyruvate (module M00001, complete in this genome)
(1) alpha-D-Glucose <=> alpha-D-Glucose 6-phosphate. ATP + alpha-D-Glucose <=> ADP + alpha-D-Glucose 6-phosphate (R01786, EC 2.7.1.2). Catalysed by glucokinase: CPF_0076.
(2) alpha-D-Glucose 6-phosphate <=> D-Fructose 6-phosphate (R13199, EC 5.3.1.9). Catalysed by glucose-6-phosphate isomerase: pgi (CPF_2549).
(3) D-Fructose 6-phosphate <=> D-Fructose 1,6-bisphosphate. ATP + D-Fructose 6-phosphate <=> ADP + D-Fructose 1,6-bisphosphate (R00756, EC 2.7.1.11). Catalysed by 6-phosphofructokinase 1: pfkA (CPF_0350); ATP-dependent phosphofructokinase / diphosphate-dependent phosphofructokinase: CPF_1389, CPF_1718.
(4) D-Fructose 1,6-bisphosphate <=> Glycerone phosphate + D-Glyceraldehyde 3-phosphate (R01068, EC 4.1.2.13). Catalysed by fructose-bisphosphate aldolase, class II: CPF_0081, fba (CPF_1557).
(5) Glycerone phosphate <=> D-Glyceraldehyde 3-phosphate. D-Glyceraldehyde 3-phosphate <=> Glycerone phosphate (R01015, EC 5.3.1.1). Catalysed by triosephosphate isomerase (TIM): tpiA (CPF_1509).
(6) D-Glyceraldehyde 3-phosphate <=> 3-Phospho-D-glyceroyl phosphate. D-Glyceraldehyde 3-phosphate + Orthophosphate + NAD+ <=> 3-Phospho-D-glyceroyl phosphate + NADH + H+ (R01061, EC 1.2.1.12). Catalysed by glyceraldehyde 3-phosphate dehydrogenase (phosphorylating): gap (CPF_1511).
(7) 3-Phospho-D-glyceroyl phosphate <=> 3-Phospho-D-glycerate. ATP + 3-Phospho-D-glycerate <=> ADP + 3-Phospho-D-glyceroyl phosphate (R01512, EC 2.7.2.3). Catalysed by phosphoglycerate kinase: pgk (CPF_1510).
(8) 3-Phospho-D-glycerate <=> 2-Phospho-D-glycerate. 2-Phospho-D-glycerate <=> 3-Phospho-D-glycerate (R01518, EC 5.4.2.12). Catalysed by 2,3-bisphosphoglycerate-independent phosphoglycerate mutase: gpmI (CPF_1508).
(9) 2-Phospho-D-glycerate <=> Phosphoenolpyruvate. 2-Phospho-D-glycerate <=> Phosphoenolpyruvate + H2O (R00658, EC 4.2.1.11). Catalysed by enolase 1/2/3: eno (CPF_1505).
(10) Phosphoenolpyruvate <=> Pyruvate. ATP + Pyruvate <=> ADP + Phosphoenolpyruvate (R00200, EC 2.7.1.40). Catalysed by pyruvate kinase: pyk (CPF_0351), CPF_1281, pyk (CPF_2404).

## Cobalamin biosynthesis, cobyrinate a,c-diamide => cobalamin (module M00122, complete in this genome)
(1) Cob(II)yrinate a,c diamide <=> Adenosyl cobyrinate a,c diamide. 2 ATP + 2 Cob(II)yrinate a,c diamide + [Reduced NADPH---hemoprotein reductase] <=> 2 Triphosphate + 2 Adenosyl cobyrinate a,c diamide + [Oxidized NADPH---hemoprotein reductase] (R12184, EC 2.5.1.17). Catalysed by cob(I)alamin adenosyltransferase: CPF_2164.
(2) Adenosyl cobyrinate a,c diamide <=> Adenosyl cobyrinate hexaamide. Adenosyl cobyrinate a,c diamide + 4 L-Glutamine + 4 ATP + 4 H2O <=> Adenosyl cobyrinate hexaamide + 4 L-Glutamate + 4 Orthophosphate + 4 ADP (R05225, EC 6.3.5.10). Catalysed by adenosylcobyric acid synthase: cobQ (CPF_1300).
(3) Adenosyl cobyrinate hexaamide <=> Adenosyl cobinamide. ATP + Adenosyl cobyrinate hexaamide + (R)-1-Aminopropan-2-ol <=> ADP + Orthophosphate + Adenosyl cobinamide (R07302, EC 6.3.1.10). Catalysed by adenosylcobinamide-phosphate synthase: cobB (CPF_1294).
(4) Adenosyl cobinamide <=> Adenosyl cobinamide phosphate. Adenosyl cobinamide + ATP <=> Adenosyl cobinamide phosphate + ADP (R05221, EC 2.7.1.156). Catalysed by adenosylcobinamide kinase / adenosylcobinamide-phosphate guanylyltransferase: CPF_1290. Alternatively: Adenosyl cobinamide + GTP <=> Adenosyl cobinamide phosphate + GDP (R06558, EC 2.7.1.156). Catalysed by adenosylcobinamide kinase / adenosylcobinamide-phosphate guanylyltransferase: CPF_1290.
Alternative to steps 3-4: Adenosyl cobyrinate hexaamide <=> Adenosyl cobinamide phosphate. Adenosyl cobyrinate hexaamide + D-1-Aminopropan-2-ol O-phosphate + ATP <=> Adenosyl cobinamide phosphate + ADP + Orthophosphate (R06529, EC 6.3.1.10). Catalysed by adenosylcobinamide-phosphate synthase: cobB.
(5) Adenosyl cobinamide phosphate <=> Adenosine-GDP-cobinamide. Adenosyl cobinamide phosphate + GTP <=> Adenosine-GDP-cobinamide + Diphosphate (R05222, EC 2.7.7.62). Catalysed by adenosylcobinamide kinase / adenosylcobinamide-phosphate guanylyltransferase: CPF_1290.
(6) New starting compound: Dimethylbenzimidazole <=> N1-(5-Phospho-alpha-D-ribosyl)-5,6-dimethylbenzimidazole. Nicotinate D-ribonucleotide + Dimethylbenzimidazole <=> Nicotinate + N1-(5-Phospho-alpha-D-ribosyl)-5,6-dimethylbenzimidazole + H+ (R04148, EC 2.4.2.21). Catalysed by nicotinate-nucleotide--dimethylbenzimidazole phosphoribosyltransferase: cobT (CPF_1289).
(7) N1-(5-Phospho-alpha-D-ribosyl)-5,6-dimethylbenzimidazole <=> alpha-Ribazole. N1-(5-Phospho-alpha-D-ribosyl)-5,6-dimethylbenzimidazole + H2O <=> alpha-Ribazole + Orthophosphate (R04594, EC 3.1.3.73). Catalysed by alpha-ribazole phosphatase: CPF_1293.
(8) Adenosine-GDP-cobinamide + alpha-Ribazole <=> Cobamide coenzyme. Cobamide coenzyme + GMP <=> Adenosine-GDP-cobinamide + alpha-Ribazole (R05223, EC 2.7.8.26). Catalysed by adenosylcobinamide-GDP ribazoletransferase: cobS (CPF_1291).

## Deoxyribonucleotide biosynthesis, ADP/GDP/CDP/UDP => dATP/dGTP/dCTP/dUTP (module M00053, complete in this genome)
(1) ADP <=> dADP. dADP + Thioredoxin disulfide + H2O <=> Thioredoxin + ADP (R02017, EC 1.17.4.1). Catalysed by ribonucleoside-diphosphate reductase alpha chain: nrdA (CPF_2671); ribonucleoside-diphosphate reductase beta chain: nrdB (CPF_2670).
(2) dADP <=> dATP. ATP + dADP <=> ADP + dATP (R01137, EC 2.7.4.6). Catalysed by nucleoside-diphosphate kinase: CPF_2227.
(3) New starting compound: GDP <=> dGDP. dGDP + Thioredoxin disulfide + H2O <=> GDP + Thioredoxin (R02019, EC 1.17.4.1). Catalysed by ribonucleoside-diphosphate reductase alpha chain: nrdA; ribonucleoside-diphosphate reductase beta chain: nrdB.
(4) dGDP <=> dGTP. ATP + dGDP <=> ADP + dGTP (R01857, EC 2.7.4.6). Catalysed by nucleoside-diphosphate kinase: CPF_2227.
(5) New starting compound: CDP <=> dCDP. dCDP + Thioredoxin disulfide + H2O <=> Thioredoxin + CDP (R02024, EC 1.17.4.1). Catalysed by ribonucleoside-diphosphate reductase alpha chain: nrdA; ribonucleoside-diphosphate reductase beta chain: nrdB.
(6) dCDP <=> dCTP. ATP + dCDP <=> ADP + dCTP (R02326, EC 2.7.4.6). Catalysed by nucleoside-diphosphate kinase: CPF_2227.
(7) New starting compound: UDP <=> dUDP. dUDP + Thioredoxin disulfide + H2O <=> Thioredoxin + UDP (R02018, EC 1.17.4.1). Catalysed by ribonucleoside-diphosphate reductase alpha chain: nrdA; ribonucleoside-diphosphate reductase beta chain: nrdB.
(8) dUDP <=> dUTP. ATP + dUDP <=> ADP + dUTP (R02331, EC 2.7.4.6). Catalysed by nucleoside-diphosphate kinase: CPF_2227.

## UDP-MurNAc biosynthesis, Fru-6P => UDP-MurNAc (module M00995, complete in this genome)
(1) D-Fructose 6-phosphate <=> D-Glucosamine 6-phosphate. L-Glutamine + D-Fructose 6-phosphate <=> L-Glutamate + D-Glucosamine 6-phosphate (R00768, EC 2.6.1.16). Catalysed by glutamine---fructose-6-phosphate transaminase (isomerizing): glmS (CPF_2636).
(2) D-Glucosamine 6-phosphate <=> alpha-D-Glucosamine 1-phosphate. alpha-D-Glucosamine 1-phosphate <=> D-Glucosamine 6-phosphate (R02060, EC 5.4.2.10). Catalysed by phosphoglucosamine mutase: glmM (CPF_2638).
(3) alpha-D-Glucosamine 1-phosphate <=> N-Acetyl-alpha-D-glucosamine 1-phosphate. Acetyl-CoA + alpha-D-Glucosamine 1-phosphate <=> CoA + N-Acetyl-alpha-D-glucosamine 1-phosphate (R05332, EC 2.3.1.157). Catalysed by bifunctional UDP-N-acetylglucosamine pyrophosphorylase / glucosamine-1-phosphate N-acetyltransferase: glmU (CPF_2813).
(4) N-Acetyl-alpha-D-glucosamine 1-phosphate <=> UDP-N-acetyl-alpha-D-glucosamine. UTP + N-Acetyl-alpha-D-glucosamine 1-phosphate <=> Diphosphate + UDP-N-acetyl-alpha-D-glucosamine (R00416, EC 2.7.7.23). Catalysed by bifunctional UDP-N-acetylglucosamine pyrophosphorylase / glucosamine-1-phosphate N-acetyltransferase: glmU.
(5) UDP-N-acetyl-alpha-D-glucosamine <=> UDP-N-acetyl-3-(1-carboxyvinyl)-D-glucosamine. Phosphoenolpyruvate + UDP-N-acetyl-alpha-D-glucosamine <=> UDP-N-acetyl-3-(1-carboxyvinyl)-D-glucosamine + Orthophosphate (R00660, EC 2.5.1.7). Catalysed by UDP-N-acetylglucosamine 1-carboxyvinyltransferase: murA (CPF_2449), murA (CPF_2933).
(6) UDP-N-acetyl-3-(1-carboxyvinyl)-D-glucosamine <=> UDP-N-acetylmuramate. UDP-N-acetylmuramate + NAD+ <=> UDP-N-acetyl-3-(1-carboxyvinyl)-D-glucosamine + NADH + H+ (R03191, EC 1.3.1.98). Catalysed by UDP-N-acetylmuramate dehydrogenase: murB (CPF_0342). Alternatively: UDP-N-acetylmuramate + NADP+ <=> UDP-N-acetyl-3-(1-carboxyvinyl)-D-glucosamine + NADPH + H+ (R03192, EC 1.3.1.98). Catalysed by UDP-N-acetylmuramate dehydrogenase: murB.

## Guanine ribonucleotide biosynthesis, IMP => GDP,GTP (module M00050, complete in this genome)
(1) IMP <=> Xanthosine 5'-phosphate. IMP + NAD+ + H2O <=> Xanthosine 5'-phosphate + NADH + H+ (R01130, EC 1.1.1.205). Catalysed by IMP dehydrogenase: guaB (CPF_2558).
(2) Xanthosine 5'-phosphate <=> GMP. ATP + Xanthosine 5'-phosphate + Ammonia <=> AMP + Diphosphate + GMP (R01230, EC 6.3.5.2). Catalysed by GMP synthase (glutamine-hydrolysing): guaA (CPF_2557). Alternatively: ATP + Xanthosine 5'-phosphate + L-Glutamine + H2O <=> AMP + Diphosphate + GMP + L-Glutamate (R01231, EC 6.3.5.2). Catalysed by GMP synthase (glutamine-hydrolysing): guaA.
(3) GMP <=> GDP. ATP + GMP <=> ADP + GDP (R00332, EC 2.7.4.8). Catalysed by guanylate kinase: gmk (CPF_2001).
(4) GDP <=> GTP. ATP + GDP <=> ADP + GTP (R00330, EC 2.7.4.6). Catalysed by nucleoside-diphosphate kinase: CPF_2227.

## Pyrimidine ribonucleotide biosynthesis, UMP => UDP/UTP,CDP/CTP (module M00052, complete in this genome)
(1) UMP <=> UDP. ATP + UMP <=> ADP + UDP (R00158, EC 2.7.4.22). Catalysed by uridylate kinase: pyrH (CPF_1952).
(2) UDP <=> UTP. ATP + UDP <=> ADP + UTP (R00156, EC 2.7.4.6). Catalysed by nucleoside-diphosphate kinase: CPF_2227.
(3) UTP <=> CTP. ATP + UTP + Ammonia <=> ADP + Orthophosphate + CTP (R00571, EC 6.3.4.2). Catalysed by CTP synthase: pyrG (CPF_2472). Alternatively: ATP + UTP + L-Glutamine + H2O <=> ADP + Orthophosphate + CTP + L-Glutamate (R00573, EC 6.3.4.2). Catalysed by CTP synthase: pyrG.
(4) CTP <=> CDP. ATP + CDP <=> ADP + CTP (R00570, EC 2.7.4.6). Catalysed by nucleoside-diphosphate kinase: CPF_2227.

## NAD biosynthesis, aspartate => quinolinate => NAD (module M00115, complete in this genome)
(1) L-Aspartate <=> Iminoaspartate. L-Aspartate + Oxygen <=> Iminoaspartate + Hydrogen peroxide (R00481, EC 1.4.3.16). Catalysed by L-aspartate oxidase: nadB (CPF_0383).
(2) Iminoaspartate <=> Quinolinate. Quinolinate + 2 H2O + Orthophosphate <=> Iminoaspartate + Glycerone phosphate (R04292, EC 2.5.1.72). Catalysed by quinolinate synthase: nadA (CPF_0382).
(3) Quinolinate <=> Nicotinate D-ribonucleotide. Nicotinate D-ribonucleotide + Diphosphate + CO2 <=> Quinolinate + 5-Phospho-alpha-D-ribose 1-diphosphate (R03348, EC 2.4.2.19). Catalysed by nicotinate-nucleotide pyrophosphorylase (carboxylating): nadC (CPF_0384).
(4) Nicotinate D-ribonucleotide <=> Deamino-NAD+. ATP + Nicotinate D-ribonucleotide <=> Diphosphate + Deamino-NAD+ (R03005, EC 2.7.7.18). Catalysed by nicotinate-nucleotide adenylyltransferase: nadD (CPF_2380).
(5) Deamino-NAD+ <=> NAD+. ATP + Deamino-NAD+ + L-Glutamine + H2O <=> AMP + Diphosphate + NAD+ + L-Glutamate (R00257, EC 6.3.5.1). Catalysed by NAD+ synthase (glutamine-hydrolysing): nadE (CPF_1314).

## Pentose phosphate pathway, non-oxidative phase, fructose-6P => ribose-5P (module M00007, complete in this genome)
(1) D-Fructose 6-phosphate + D-Glyceraldehyde 3-phosphate <=> D-Erythrose 4-phosphate + D-Xylulose 5-phosphate (R01067, EC 2.2.1.1). Catalysed by transketolase: CPF_0292, CPF_0293.
(2) D-Erythrose 4-phosphate + D-Fructose 6-phosphate <=> Sedoheptulose 7-phosphate + D-Glyceraldehyde 3-phosphate. Sedoheptulose 7-phosphate + D-Glyceraldehyde 3-phosphate <=> D-Erythrose 4-phosphate + D-Fructose 6-phosphate (R08575, EC 2.2.1.2). Catalysed by transaldolase: CPF_0684.
(3) Sedoheptulose 7-phosphate + D-Glyceraldehyde 3-phosphate <=> D-Ribose 5-phosphate + D-Xylulose 5-phosphate (R01641, EC 2.2.1.1). Catalysed by transketolase: CPF_0292, CPF_0293.
(4) D-Xylulose 5-phosphate <=> D-Ribulose 5-phosphate. D-Ribulose 5-phosphate <=> D-Xylulose 5-phosphate (R01529, EC 5.1.3.1). Catalysed by ribulose-phosphate 3-epimerase: rpe (CPF_1989).
(5) D-Ribulose 5-phosphate <=> D-Ribose 5-phosphate. D-Ribose 5-phosphate <=> D-Ribulose 5-phosphate (R01056, EC 5.3.1.6). Catalysed by ribose 5-phosphate isomerase B: rpiB (CPF_2463).

## Coenzyme A biosynthesis, pantothenate => CoA (module M00120, complete in this genome)
(1) Pantothenate <=> D-4'-Phosphopantothenate. ATP + Pantothenate <=> ADP + D-4'-Phosphopantothenate (R03018, EC 2.7.1.33). Catalysed by type III pantothenate kinase: CPF_2784.
(2) D-4'-Phosphopantothenate <=> (R)-4'-Phosphopantothenoyl-L-cysteine. CTP + D-4'-Phosphopantothenate + L-Cysteine <=> CMP + Diphosphate + (R)-4'-Phosphopantothenoyl-L-cysteine (R04231, EC 6.3.2.5). Catalysed by phosphopantothenoylcysteine decarboxylase / phosphopantothenate---cysteine ligase: coaBC (CPF_1999).
(3) (R)-4'-Phosphopantothenoyl-L-cysteine <=> Pantetheine 4'-phosphate. (R)-4'-Phosphopantothenoyl-L-cysteine <=> Pantetheine 4'-phosphate + CO2 (R03269, EC 4.1.1.36). Catalysed by phosphopantothenoylcysteine decarboxylase / phosphopantothenate---cysteine ligase: coaBC.
(4) Pantetheine 4'-phosphate <=> Dephospho-CoA. ATP + Pantetheine 4'-phosphate <=> Diphosphate + Dephospho-CoA (R03035, EC 2.7.7.3). Catalysed by pantetheine-phosphate adenylyltransferase: coaD (CPF_1982).
(5) Dephospho-CoA <=> CoA. ATP + Dephospho-CoA <=> ADP + CoA (R00130, EC 2.7.1.24). Catalysed by dephospho-CoA kinase: coaE (CPF_2249).

## Adenine ribonucleotide biosynthesis, IMP => ADP,ATP (module M00049, complete in this genome)
(1) IMP <=> N6-(1,2-Dicarboxyethyl)-AMP. GTP + IMP + L-Aspartate <=> GDP + Orthophosphate + N6-(1,2-Dicarboxyethyl)-AMP (R01135, EC 6.3.4.4). Catalysed by adenylosuccinate synthase: purA (CPF_2958).
(2) N6-(1,2-Dicarboxyethyl)-AMP <=> AMP. N6-(1,2-Dicarboxyethyl)-AMP <=> Fumarate + AMP (R01083, EC 4.3.2.2). Catalysed by adenylosuccinate lyase: purB (CPF_1922).
(3) AMP <=> ADP. ATP + AMP <=> 2 ADP (R00127, EC 2.7.4.3). Catalysed by adenylate kinase: adk (CPF_2693).
(4) ADP <=> ATP. ATP + NDP <=> ADP + Nucleoside triphosphate (R00331, EC 2.7.4.6). Catalysed by nucleoside-diphosphate kinase: CPF_2227.

## Polyamine biosynthesis, arginine => agmatine => putrescine => spermidine (module M00133, complete in this genome)
(1) L-Arginine <=> Agmatine. L-Arginine <=> Agmatine + CO2 (R00566, EC 4.1.1.19). Catalysed by arginine decarboxylase: CPF_0528.
(2) Agmatine <=> Putrescine. Agmatine + H2O <=> Putrescine + Urea (R01157, EC 3.5.3.11). Catalysed by agmatinase: speB (CPF_0530).
(3) New starting compound: S-Adenosyl-L-methionine <=> S-Adenosylmethioninamine. S-Adenosyl-L-methionine + H+ <=> S-Adenosylmethioninamine + CO2 (R00178, EC 4.1.1.50). Catalysed by S-adenosylmethionine decarboxylase: speD (CPF_0527).
(4) S-Adenosylmethioninamine + Putrescine <=> Spermidine. S-Adenosylmethioninamine + Putrescine <=> 5'-Methylthioadenosine + Spermidine (R01920, EC 2.5.1.16). Catalysed by spermidine synthase: speE (CPF_0529).

## C1-unit interconversion, prokaryotes (module M00140, complete in this genome)
(1) Tetrahydrofolate <=> 5,10-Methylenetetrahydrofolate. 5,10-Methylenetetrahydrofolate + Glycine + H2O <=> Tetrahydrofolate + L-Serine (R00945, EC 2.1.2.1). Catalysed by glycine hydroxymethyltransferase: glyA (CPF_2184).
(2) 5,10-Methylenetetrahydrofolate <=> 5,10-Methenyltetrahydrofolate. 5,10-Methylenetetrahydrofolate + NADP+ <=> 5,10-Methenyltetrahydrofolate + NADPH (R01220, EC 1.5.1.5). Catalysed by methylenetetrahydrofolate dehydrogenase (NADP+) / methenyltetrahydrofolate cyclohydrolase: folD (CPF_2077).
(3) 5,10-Methenyltetrahydrofolate <=> 10-Formyltetrahydrofolate. 5,10-Methenyltetrahydrofolate + H2O <=> 10-Formyltetrahydrofolate + H+ (R01655, EC 3.5.4.9). Catalysed by methylenetetrahydrofolate dehydrogenase (NADP+) / methenyltetrahydrofolate cyclohydrolase: folD; methenyltetrahydrofolate cyclohydrolase: CPF_2123.
(4) 10-Formyltetrahydrofolate <=> Tetrahydrofolate. Tetrahydrofolate + Formate + ATP <=> ADP + Orthophosphate + 10-Formyltetrahydrofolate (R00943, EC 6.3.4.3). Catalysed by formate--tetrahydrofolate ligase: fhs (CPF_2785).

## Galactose degradation, Leloir pathway, galactose => alpha-D-glucose-1P (module M00632, complete in this genome)
(1) D-Galactose <=> alpha-D-Galactose (R10619, EC 5.1.3.3). Catalysed by aldose 1-epimerase: CPF_1551.
(2) alpha-D-Galactose <=> alpha-D-Galactose 1-phosphate. ATP + alpha-D-Galactose <=> ADP + alpha-D-Galactose 1-phosphate (R01092, EC 2.7.1.6). Catalysed by galactokinase: galK (CPF_1552).
(3) alpha-D-Galactose 1-phosphate + UDP-glucose <=> UDP-alpha-D-galactose + D-Glucose 1-phosphate. UDP-glucose + alpha-D-Galactose 1-phosphate <=> D-Glucose 1-phosphate + UDP-alpha-D-galactose (R00955, EC 2.7.7.12). Catalysed by UDPglucose--hexose-1-phosphate uridylyltransferase: galT (CPF_1553).
(4) UDP-alpha-D-galactose <=> UDP-glucose. UDP-glucose <=> UDP-alpha-D-galactose (R00291, EC 5.1.3.2). Catalysed by UDP-glucose 4-epimerase: galE (CPF_0282), galE (CPF_0486).

## Fatty acid biosynthesis, initiation (module M00082, complete in this genome)
(1) Acetyl-CoA <=> Malonyl-CoA. ATP + Acetyl-CoA + HCO3- <=> ADP + Orthophosphate + Malonyl-CoA (R00742, EC 6.4.1.2). Catalysed by acetyl-CoA carboxylase, biotin carboxylase subunit: accC (CPF_1330); acetyl-CoA carboxylase carboxyl transferase subunit alpha: accA (CPF_1332); acetyl-CoA carboxylase carboxyl transferase subunit beta: accD (CPF_1331); acetyl-CoA carboxylase biotin carboxyl carrier protein: accB (CPF_1328).
(2) Malonyl-CoA <=> Malonyl-[acyl-carrier protein]. Malonyl-CoA + Acyl-carrier protein <=> CoA + Malonyl-[acyl-carrier protein] (R01626, EC 2.3.1.39). Catalysed by [acyl-carrier-protein] S-malonyltransferase: fabD (CPF_1325).
(3) From the substrate of step 1: Acetyl-CoA <=> Acetyl-[acyl-carrier protein]. Reaction R01624. No gene is listed for this step.
(4) Acetyl-[acyl-carrier protein] + Malonyl-[acyl-carrier protein] <=> Acetoacetyl-[acp]. Reaction R04355 (fabF), as in step 1 of module M00083.
Alternative to steps 3-4: Acetyl-CoA + Malonyl-[acyl-carrier protein] <=> Acetoacetyl-[acp]. Acetyl-CoA + Malonyl-[acyl-carrier protein] <=> Acetoacetyl-[acp] + CoA + CO2 (R10707, EC 2.3.1.180). Catalysed by 3-oxoacyl-[acyl-carrier-protein] synthase III: fabH (CPF_1324).

## dTDP-L-Rha biosynthesis, Glc-1P => dTDP-L-Rha (module M00793, complete in this genome)
(1) D-Glucose 1-phosphate <=> dTDP-glucose. dTTP + D-Glucose 1-phosphate <=> Diphosphate + dTDP-glucose (R02328, EC 2.7.7.24). Catalysed by glucose-1-phosphate thymidylyltransferase: rfbA (CPF_0479), rfbA (CPF_0597).
(2) dTDP-glucose <=> dTDP-4-oxo-6-deoxy-D-glucose. dTDP-glucose <=> dTDP-4-oxo-6-deoxy-D-glucose + H2O (R06513, EC 4.2.1.46). Catalysed by dTDP-glucose 4,6-dehydratase: rfbB (CPF_0482), rfbB (CPF_0600).
(3) dTDP-4-oxo-6-deoxy-D-glucose <=> dTDP-4-dehydro-beta-L-rhamnose (R06514, EC 5.1.3.13). Catalysed by dTDP-4-dehydrorhamnose 3,5-epimerase: rfbC (CPF_0480), rfbC (CPF_0598).
(4) dTDP-4-dehydro-beta-L-rhamnose <=> dTDP-L-rhamnose. dTDP-L-rhamnose + NADP+ <=> dTDP-4-dehydro-beta-L-rhamnose + NADPH + H+ (R02777, EC 1.1.1.133). Catalysed by dTDP-4-dehydrorhamnose reductase: rfbD (CPF_0481), rfbD (CPF_0599).

## Thiamine salvage pathway, HMP/HET => TMP (module M00899, complete in this genome)
(1) 5-(2-Hydroxyethyl)-4-methylthiazole <=> 4-Methyl-5-(2-phosphooxyethyl)thiazole. ATP + 5-(2-Hydroxyethyl)-4-methylthiazole <=> ADP + 4-Methyl-5-(2-phosphooxyethyl)thiazole (R04448, EC 2.7.1.50). Catalysed by hydroxyethylthiazole kinase: thiM (CPF_1544).
(2) New starting compound: 4-Amino-5-hydroxymethyl-2-methylpyrimidine <=> 4-Amino-2-methyl-5-(phosphooxymethyl)pyrimidine. ATP + 4-Amino-5-hydroxymethyl-2-methylpyrimidine <=> ADP + 4-Amino-2-methyl-5-(phosphooxymethyl)pyrimidine (R03471, EC 2.7.1.49). Catalysed by hydroxymethylpyrimidine/phosphomethylpyrimidine kinase: thiD (CPF_1545).
(3) 4-Amino-2-methyl-5-(phosphooxymethyl)pyrimidine <=> 4-Amino-5-hydroxymethyl-2-methylpyrimidine diphosphate. ATP + 4-Amino-2-methyl-5-(phosphooxymethyl)pyrimidine <=> ADP + 4-Amino-5-hydroxymethyl-2-methylpyrimidine diphosphate (R04509, EC 2.7.4.7). Catalysed by hydroxymethylpyrimidine/phosphomethylpyrimidine kinase: thiD.
(4) 4-Amino-5-hydroxymethyl-2-methylpyrimidine diphosphate + 4-Methyl-5-(2-phosphooxyethyl)thiazole <=> Thiamin monophosphate. 4-Amino-5-hydroxymethyl-2-methylpyrimidine diphosphate + 4-Methyl-5-(2-phosphooxyethyl)thiazole <=> Diphosphate + Thiamin monophosphate (R03223, EC 2.5.1.3). Catalysed by thiamine-phosphate pyrophosphorylase: thiE (CPF_1543), CPF_1852.

## Proline biosynthesis, glutamate => proline (module M00015, complete in this genome)
(1) L-Glutamate <=> L-Glutamyl 5-phosphate. ATP + L-Glutamate <=> ADP + L-Glutamyl 5-phosphate (R00239, EC 2.7.2.11). Catalysed by glutamate 5-kinase: proB (CPF_2904).
(2) L-Glutamyl 5-phosphate <=> L-Glutamate 5-semialdehyde. L-Glutamate 5-semialdehyde + Orthophosphate + NADP+ <=> L-Glutamyl 5-phosphate + NADPH + H+ (R03313, EC 1.2.1.41). Catalysed by glutamate-5-semialdehyde dehydrogenase: proA (CPF_2903).
(3) L-Glutamate 5-semialdehyde <=> (S)-1-Pyrroline-5-carboxylate. L-Glutamate 5-semialdehyde <=> (S)-1-Pyrroline-5-carboxylate + H2O (R03314). Non-enzymatic.
(4) (S)-1-Pyrroline-5-carboxylate <=> L-Proline. L-Proline + NADP+ <=> (S)-1-Pyrroline-5-carboxylate + NADPH + H+ (R01251, EC 1.5.1.2). Catalysed by pyrroline-5-carboxylate reductase: proC (CPF_2969).

## UDP-Glc biosynthesis, Glc => UDP-Glc (module M00549, complete in this genome)
(1) alpha-D-Glucose <=> alpha-D-Glucose 6-phosphate. Reaction R01786 (CPF_0076), as in step 1 of module M00001.
(2) alpha-D-Glucose 6-phosphate <=> D-Glucose 1-phosphate. D-Glucose 1-phosphate <=> alpha-D-Glucose 6-phosphate (R00959, EC 5.4.2.2). Catalysed by phosphoglucomutase: CPF_2127.
(3) D-Glucose 1-phosphate <=> UDP-glucose. UTP + D-Glucose 1-phosphate <=> Diphosphate + UDP-glucose (R00289, EC 2.7.7.9). Catalysed by UTP--glucose-1-phosphate uridylyltransferase: galU (CPF_0483), galU (CPF_0487).

## Phosphatidylethanolamine (PE) biosynthesis, PA => PS => PE (module M00093, complete in this genome)
(1) Phosphatidate <=> CDP-diacylglycerol. CTP + Phosphatidate <=> Diphosphate + CDP-diacylglycerol (R01799, EC 2.7.7.41). Catalysed by phosphatidate cytidylyltransferase: cdsA (CPF_1949).
(2) CDP-diacylglycerol <=> Phosphatidylserine. CDP-diacylglycerol + L-Serine <=> CMP + Phosphatidylserine (R01800, EC 2.7.8.8). Catalysed by CDP-diacylglycerol---serine O-phosphatidyltransferase: pssA (CPF_1536).
(3) Phosphatidylserine <=> Phosphatidylethanolamine. Phosphatidylserine <=> Phosphatidylethanolamine + CO2 (R02055, EC 4.1.1.65). Catalysed by phosphatidylserine decarboxylase: psd (CPF_0033).

## Arginine biosynthesis, ornithine => arginine (module M00844, complete in this genome)
(1) Carbamoyl phosphate + L-Ornithine <=> L-Citrulline. Carbamoyl phosphate + L-Ornithine <=> Orthophosphate + L-Citrulline (R01398, EC 2.1.3.3). Catalysed by ornithine carbamoyltransferase: argF (CPF_0162).
(2) L-Citrulline + L-Aspartate <=> N-(L-Arginino)succinate. ATP + L-Citrulline + L-Aspartate <=> AMP + Diphosphate + N-(L-Arginino)succinate (R01954, EC 6.3.4.5). Catalysed by argininosuccinate synthase: argG (CPF_0683).
(3) N-(L-Arginino)succinate <=> L-Arginine + Fumarate. N-(L-Arginino)succinate <=> Fumarate + L-Arginine (R01086, EC 4.3.2.1). Catalysed by argininosuccinate lyase: argH (CPF_0682).

## Cysteine biosynthesis, serine => cysteine (module M00021, complete in this genome)
(1) L-Serine <=> O-Acetyl-L-serine. L-Serine + Acetyl-CoA <=> O-Acetyl-L-serine + CoA (R00586, EC 2.3.1.30). Catalysed by serine O-acetyltransferase: cysE (CPF_1528).
(2) O-Acetyl-L-serine + Hydrogen sulfide <=> L-Cysteine. O-Acetyl-L-serine + Hydrogen sulfide <=> L-Cysteine + Acetate (R00897, EC 2.5.1.47). Catalysed by cysteine synthase: CPF_0170, cysK (CPF_1529).

## Phosphate acetyltransferase-acetate kinase pathway, acetyl-CoA => acetate (module M00579, complete in this genome)
(1) Acetyl-CoA <=> Acetyl phosphate. Acetyl-CoA + Orthophosphate <=> CoA + Acetyl phosphate (R00230, EC 2.3.1.8). Catalysed by phosphate acetyltransferase: pta (CPF_1978).
